One subsystem of results_no_weight_file (opencobra/cobratoolbox), a genome-scale metabolic model of Escherichia coli str. K-12 substr. MG1655: 30 reactions.
The model file names no subsystems; reactions are grouped by the subsystem or pathway that their identifiers have in BiGG, VMH, KEGG or MetaCyc, so a group may be only a fragment of its pathway.

1. N6-D-Biotinyl-L-lysine amidohydrolase
   H2O + Biocyt c <=> lys-L + btn  (cytosol)

2. Biotin:CoA ligase (AMP-forming)
   ATP C10H12N5O13P3 + btn <=> Diphosphate + Biotinyl 5 AMP C20H27N7O9PS  (cytosol)

3. Biotinyl-5'-AMP:CoA ligase (AMP-forming)
   CoA + Biotinyl 5 AMP C20H27N7O9PS <=> AMP C10H12N5O7P + Biotinyl-CoA  (cytosol)

4. Biotinyl-5'-AMP:apo-[carboxylase] ligase (AMP-forming)
   Biotinyl 5 AMP C20H27N7O9PS + Apo-[carboxylase] <=> AMP C10H12N5O7P + Holo-[carboxylase]  (cytosol)

5. R04869
   2 Peptide + Biocyt c <=> 2 H2O + Holo-[carboxylase]  (cytosol)

6. dethiobiotin:sulfur sulfurtransferase
   2 amet + 2 H+ + 2 e- + S + dtbt <=> 2 dad-5 + 2 L-Methionine + btn  (cytosol)

7. 6-Carboxyhyxanoate:CoA ligase (AMP-forming)
   ATP C10H12N5O13P3 + CoA + Pimelate <=> AMP C10H12N5O7P + Diphosphate + Pimeloyl-CoA  (cytosol)

8. 6-Carboxyhexanoyl-CoA:L-alanine C-carboxyhexanoyltransferase
   L-Alanine + Pimeloyl-CoA <=> CO2 + CoA + 8-Amino-7-oxononanoate  (cytosol)

9. S-Adenosyl-L-methionine:8-amino-7-oxononanoate aminotransferase
   amet + 8-Amino-7-oxononanoate <=> dann + amob  (cytosol)

10. 7,8-Diaminononanoate:carbon-dioxide cyclo-ligase
   ATP C10H12N5O13P3 + CO2 + dann <=> ADP C10H12N5O10P2 + Phosphate + dtbt  (cytosol)

11. N6-D-Biotinyl-L-lysine amidohydrolase
   H2O + Biocyt c <=> lys-L + btn  (extracellular space)

12. Biotin:CoA ligase (AMP-forming)
   ATP C10H12N5O13P3 + btn <=> Diphosphate + Biotinyl 5 AMP C20H27N7O9PS  (extracellular space)

13. Biotinyl-5'-AMP:CoA ligase (AMP-forming)
   CoA + Biotinyl 5 AMP C20H27N7O9PS <=> AMP C10H12N5O7P + Biotinyl-CoA  (extracellular space)

14. Biotinyl-5'-AMP:apo-[carboxylase] ligase (AMP-forming)
   Biotinyl 5 AMP C20H27N7O9PS + Apo-[carboxylase] <=> AMP C10H12N5O7P + Holo-[carboxylase]  (extracellular space)

15. R04869
   2 Peptide + Biocyt c <=> 2 H2O + Holo-[carboxylase]  (extracellular space)

16. dethiobiotin:sulfur sulfurtransferase
   2 H+ + 2 e- + 2 amet + S + dtbt <=> 2 L-Methionine + btn + 2 dad-5  (extracellular space)

17. 6-Carboxyhyxanoate:CoA ligase (AMP-forming)
   ATP C10H12N5O13P3 + CoA + Pimelate <=> AMP C10H12N5O7P + Diphosphate + Pimeloyl-CoA  (extracellular space)

18. 6-Carboxyhexanoyl-CoA:L-alanine C-carboxyhexanoyltransferase
   L-Alanine + Pimeloyl-CoA <=> CO2 + CoA + 8-Amino-7-oxononanoate  (extracellular space)

19. S-Adenosyl-L-methionine:8-amino-7-oxononanoate aminotransferase
   amet + 8-Amino-7-oxononanoate <=> dann + amob  (extracellular space)

20. 7,8-Diaminononanoate:carbon-dioxide cyclo-ligase
   CO2 + ATP C10H12N5O13P3 + dann <=> Phosphate + ADP C10H12N5O10P2 + dtbt  (extracellular space)

21. N6-D-Biotinyl-L-lysine amidohydrolase
   H2O + Biocyt c <=> lys-L + btn  (periplasm)

22. Biotin:CoA ligase (AMP-forming)
   ATP C10H12N5O13P3 + btn <=> Diphosphate + Biotinyl 5 AMP C20H27N7O9PS  (periplasm)

23. Biotinyl-5'-AMP:CoA ligase (AMP-forming)
   CoA + Biotinyl 5 AMP C20H27N7O9PS <=> AMP C10H12N5O7P + Biotinyl-CoA  (periplasm)

24. Biotinyl-5'-AMP:apo-[carboxylase] ligase (AMP-forming)
   Biotinyl 5 AMP C20H27N7O9PS + Apo-[carboxylase] <=> AMP C10H12N5O7P + Holo-[carboxylase]  (periplasm)

25. R04869
   2 Peptide + Biocyt c <=> 2 H2O + Holo-[carboxylase]  (periplasm)

26. dethiobiotin:sulfur sulfurtransferase
   2 H+ + 2 e- + 2 amet + S + dtbt <=> 2 L-Methionine + btn + 2 dad-5  (periplasm)

27. 6-Carboxyhyxanoate:CoA ligase (AMP-forming)
   ATP C10H12N5O13P3 + CoA + Pimelate <=> AMP C10H12N5O7P + Diphosphate + Pimeloyl-CoA  (periplasm)

28. 6-Carboxyhexanoyl-CoA:L-alanine C-carboxyhexanoyltransferase
   L-Alanine + Pimeloyl-CoA <=> CO2 + CoA + 8-Amino-7-oxononanoate  (periplasm)

29. S-Adenosyl-L-methionine:8-amino-7-oxononanoate aminotransferase
   amet + 8-Amino-7-oxononanoate <=> dann + amob  (periplasm)

30. 7,8-Diaminononanoate:carbon-dioxide cyclo-ligase
   CO2 + ATP C10H12N5O13P3 + dann <=> Phosphate + ADP C10H12N5O10P2 + dtbt  (periplasm)

Subsystem: Biotin metabolism